One subsystem of 2014_05_30_model (marichards/methanococcus), a genome-scale metabolic model of an organism or community that the file does not name: 10 reactions and 15 genes.
The model file names no subsystems; reactions are grouped by the subsystem or pathway that their identifiers have in BiGG, VMH, KEGG or MetaCyc, so a group may be only a fragment of its pathway.

- ATP + L-Aspartate + Citrulline <-> L-Argininosuccinate + PPi + AMP in the cytosol. L-Citrulline:L-aspartate ligase (AMP-forming) (EC 6.3.4.5), encoded by mmp0073.
- L-Argininosuccinate <-> Fumarate + L-Arginine in the cytosol. N-(L-Argininosuccinate) arginie-lyase (EC 4.3.2.1), encoded by mmp0013.
- H2O + L-Alanine + NAD <-> H + NADH + NH3 + Pyruvate in the cytosol. L-Alanine:NAD+ oxidoreductase (deaminating) (EC 1.4.1.1), encoded by mmp1513.
- ATP + L-Aspartate + NH3 -> PPi + AMP + L-Asparagine in the cytosol. L-Aspartate:ammonia ligase (AMP-forming) (EC 6.3.1.1, 6.3.5.4), encoded by mmp0918.
- ATP + NH3 + L-Glutamate -> H + Phosphate + ADP + L-Glutamine in the cytosol. L-Glutamate:ammonia ligase (ADP-forming) (EC 6.3.1.2), encoded by mmp1206.
- D-fructose-6-phosphate + L-Glutamine <-> L-Glutamate + D-Glucosamine_phosphate in the cytosol. L-Glutamine:D-fructose-6-phosphate aminotransferase (hexose (EC 2.6.1.16), encoded by mmp1680.
- L-Aspartate + 2-Oxoglutarate <-> Oxaloacetate + L-Glutamate in the cytosol. L-Aspartate:2-oxoglutarate aminotransferase (EC 2.6.1.1), encoded by (mmp1396 or mmp1216 or mmp1072 or mmp0391 or mmp1527.
- NADP + 2 L-Glutamate <-> H + NADPH + L-Glutamine + 2-Oxoglutarate in the cytosol. L-Glutamate:NADP+ oxidoreductase (transaminating) (EC 1.4.1.13), encoded by (mmp0496 or mmp0082 or mmp0081 or mmp0080.
- H + NADPH + NH3 + 2-Oxoglutarate <-> H2O + NADP + L-Glutamate in the cytosol. L-Glutamate:NADP+ oxidoreductase (deaminating) (EC 1.4.1.3, 1.4.1.4), encoded by mmp0080 or mmp0081 or mmp0082 or mmp0496.
- H2O + ATP + L-Aspartate + L-Glutamine -> PPi + L-Glutamate + AMP + L-Asparagine in the cytosol. L-aspartate:L-glutamine amido-ligase (AMP-forming) (EC 6.3.5.4), encoded by mmp0918.

Subsystem: Alanine, aspartate and glutamate metabolism